# Fatty acid metabolism - Trachypithecus francoisi (Francois's langur) (part 2 of 2)
KEGG pathway tfn01212
Organism: Trachypithecus francoisi (Francois's langur) (Eukaryotes > Animals > Mammals > Primates)
Derived from the reference map by orthology, which does not show that the pathway is active here.

## beta-Oxidation (module M00087, complete in this genome)
(25) Butanoyl-CoA <=> Crotonoyl-CoA. Butanoyl-CoA + FAD <=> FADH2 + Crotonoyl-CoA (R01175, EC 1.3.3.6, 1.3.8.1, 1.3.8.7). Catalysed by acyl-CoA oxidase: ACOX1, ACOX3; butyryl-CoA dehydrogenase: ACADS; acyl-CoA dehydrogenase: ACADM; short-chain 2-methylacyl-CoA dehydrogenase: ACADSB.
(26) Crotonoyl-CoA <=> (S)-3-Hydroxybutanoyl-CoA. (S)-3-Hydroxybutanoyl-CoA <=> Crotonoyl-CoA + H2O (R03026, EC 4.2.1.17). Catalysed by enoyl-CoA hydratase: ECHS1; enoyl-CoA hydratase / 3-hydroxyacyl-CoA dehydrogenase / 3,2-trans-enoyl-CoA isomerase: EHHADH; enoyl-CoA hydratase / long-chain 3-hydroxyacyl-CoA dehydrogenase: HADHA.
(27) (S)-3-Hydroxybutanoyl-CoA <=> Acetoacetyl-CoA. (S)-3-Hydroxybutanoyl-CoA + NAD+ <=> Acetoacetyl-CoA + NADH + H+ (R01975, EC 1.1.1.35). Catalysed by 3-hydroxyacyl-CoA dehydrogenase: HADH; enoyl-CoA hydratase / 3-hydroxyacyl-CoA dehydrogenase / 3,2-trans-enoyl-CoA isomerase: EHHADH.
(28) Acetoacetyl-CoA <=> Acetyl-CoA. 2 Acetyl-CoA <=> CoA + Acetoacetyl-CoA (R00238, EC 2.3.1.16, 2.3.1.9). Catalysed by acetyl-CoA C-acetyltransferase: 117064789, ACAT1, ACAT2; acetyl-CoA acyltransferase 2: ACAA2, 117083992; acetyl-CoA acyltransferase: HADHB; acetyl-CoA acyltransferase 1: ACAA1.

## Fatty acid elongation in mitochondria (module M00085, complete in this genome)
(1) Acyl-CoA + Acetyl-CoA => 3-Oxoacyl-CoA. Acyl-CoA + Acetyl-CoA <=> CoA + 3-Oxoacyl-CoA (R00391, EC 2.3.1.16). Catalysed by acetyl-CoA acyltransferase 2: ACAA2, 117083992; acetyl-CoA acyltransferase: HADHB.
(2) 3-Oxoacyl-CoA => (3S)-3-Hydroxyacyl-CoA. (3S)-3-Hydroxyacyl-CoA + NAD+ <=> 3-Oxoacyl-CoA + NADH + H+ (R01778, EC 1.1.1.211, 1.1.1.35). Catalysed by 3-hydroxyacyl-CoA dehydrogenase: HADH; enoyl-CoA hydratase / long-chain 3-hydroxyacyl-CoA dehydrogenase: HADHA.
(3) (3S)-3-Hydroxyacyl-CoA => trans-2,3-Dehydroacyl-CoA. (3S)-3-Hydroxyacyl-CoA <=> trans-2,3-Dehydroacyl-CoA + H2O (R02685, EC 4.2.1.17). Catalysed by enoyl-CoA hydratase: ECHS1; enoyl-CoA hydratase / long-chain 3-hydroxyacyl-CoA dehydrogenase: HADHA.
(4) trans-2,3-Dehydroacyl-CoA => Acyl-CoA. Acyl-CoA + NADP+ <=> trans-2,3-Dehydroacyl-CoA + NADPH + H+ (R07162, EC 1.3.1.38). Catalysed by mitochondrial enoyl-[acyl-carrier protein] reductase / trans-2-enoyl-CoA reductase: MECR.
(5) From the substrate of step 1: Butanoyl-CoA + Acetyl-CoA <=> 3-Oxohexanoyl-CoA. Reaction R01177 (117064789, ACAT1, ACAT2, ACAA2, 117083992, HADHB, ACAA1), as in step 24 of module M00087.
(6) 3-Oxohexanoyl-CoA <=> (S)-Hydroxyhexanoyl-CoA. Reaction R04748 (HADH, EHHADH, HADHA), as in step 23 of module M00087.
(7) (S)-Hydroxyhexanoyl-CoA <=> trans-Hex-2-enoyl-CoA. Reaction R04749 (ECHS1, EHHADH, HADHA), as in step 22 of module M00087.
(8) trans-Hex-2-enoyl-CoA => Hexanoyl-CoA. trans-Hex-2-enoyl-CoA + NADPH + H+ <=> Hexanoyl-CoA + NADP+ (R06985, EC 1.3.1.38). Catalysed by mitochondrial enoyl-[acyl-carrier protein] reductase / trans-2-enoyl-CoA reductase: MECR.
(9) Hexanoyl-CoA + Acetyl-CoA <=> 3-Oxooctanoyl-CoA. Reaction R04747 (ACAA2, 117083992, HADHB, ACAA1), as in step 20 of module M00087.
(10) 3-Oxooctanoyl-CoA <=> (S)-3-Hydroxyoctanoyl-CoA. Reaction R04745 (HADH, EHHADH, HADHA), as in step 19 of module M00087.
(11) (S)-3-Hydroxyoctanoyl-CoA <=> trans-Oct-2-enoyl-CoA. Reaction R04746 (ECHS1, EHHADH, HADHA), as in step 18 of module M00087.
(12) trans-Oct-2-enoyl-CoA => Octanoyl-CoA. Octanoyl-CoA + NADP+ <=> trans-Oct-2-enoyl-CoA + NADPH + H+ (R03776, EC 1.3.1.38). Catalysed by mitochondrial enoyl-[acyl-carrier protein] reductase / trans-2-enoyl-CoA reductase: MECR.
(13) Octanoyl-CoA + Acetyl-CoA <=> 3-Oxodecanoyl-CoA. Reaction R03778 (ACAA2, 117083992, HADHB, ACAA1), as in step 16 of module M00087.
(14) 3-Oxodecanoyl-CoA <=> (S)-Hydroxydecanoyl-CoA. Reaction R04743 (HADH, EHHADH, HADHA), as in step 15 of module M00087.
(15) (S)-Hydroxydecanoyl-CoA <=> trans-Dec-2-enoyl-CoA. Reaction R04744 (ECHS1, EHHADH, HADHA), as in step 14 of module M00087.
(16) trans-Dec-2-enoyl-CoA => Decanoyl-CoA. Decanoyl-CoA + NADP+ <=> trans-Dec-2-enoyl-CoA + NADPH + H+ (R04753, EC 1.3.1.38). Catalysed by mitochondrial enoyl-[acyl-carrier protein] reductase / trans-2-enoyl-CoA reductase: MECR.
(17) Decanoyl-CoA + Acetyl-CoA <=> 3-Oxododecanoyl-CoA. Reaction R04742 (ACAA2, 117083992, HADHB, ACAA1), as in step 12 of module M00087.
(18) 3-Oxododecanoyl-CoA <=> (S)-3-Hydroxydodecanoyl-CoA. Reaction R04741 (HADH, EHHADH, HADHA), as in step 11 of module M00087.
(19) (S)-3-Hydroxydodecanoyl-CoA <=> 2-trans-Dodecenoyl-CoA. Reaction R04170 (ECHS1, EHHADH, HADHA), as in step 10 of module M00087.
(20) 2-trans-Dodecenoyl-CoA => Lauroyl-CoA. Lauroyl-CoA + NADP+ <=> 2-trans-Dodecenoyl-CoA + NADPH + H+ (R03856, EC 1.3.1.38). Catalysed by mitochondrial enoyl-[acyl-carrier protein] reductase / trans-2-enoyl-CoA reductase: MECR.
(21) Lauroyl-CoA + Acetyl-CoA <=> 3-Oxotetradecanoyl-CoA. Reaction R03858 (ACAA2, 117083992, HADHB, ACAA1), as in step 8 of module M00087.
(22) 3-Oxotetradecanoyl-CoA <=> (S)-3-Hydroxytetradecanoyl-CoA. Reaction R04739 (HADH, EHHADH, HADHA), as in step 7 of module M00087.
(23) (S)-3-Hydroxytetradecanoyl-CoA <=> trans-Tetradec-2-enoyl-CoA. Reaction R04740 (ECHS1, EHHADH, HADHA), as in step 6 of module M00087.
(24) trans-Tetradec-2-enoyl-CoA => Tetradecanoyl-CoA. Tetradecanoyl-CoA + NADP+ <=> trans-Tetradec-2-enoyl-CoA + NADPH + H+ (R03989, EC 1.3.1.38). Catalysed by mitochondrial enoyl-[acyl-carrier protein] reductase / trans-2-enoyl-CoA reductase: MECR.
(25) Tetradecanoyl-CoA + Acetyl-CoA <=> 3-Oxopalmitoyl-CoA. Reaction R03991 (ACAA2, 117083992, HADHB, ACAA1), as in step 4 of module M00087.
(26) 3-Oxopalmitoyl-CoA <=> (S)-3-Hydroxyhexadecanoyl-CoA. Reaction R04737 (HADH, EHHADH, HADHA), as in step 3 of module M00087.
(27) (S)-3-Hydroxyhexadecanoyl-CoA <=> trans-Hexadec-2-enoyl-CoA. Reaction R04738 (ECHS1, EHHADH, HADHA), as in step 2 of module M00087.
(28) trans-Hexadec-2-enoyl-CoA => Palmitoyl-CoA. Palmitoyl-CoA + NADP+ <=> trans-Hexadec-2-enoyl-CoA + NADPH + H+ (R01278, EC 1.3.1.38). Catalysed by mitochondrial enoyl-[acyl-carrier protein] reductase / trans-2-enoyl-CoA reductase: MECR.

## beta-Oxidation, peroxisome, VLCFA (module M00861, complete in this genome)
(1) (6Z,9Z,12Z,15Z,18Z,21Z)-Tetracosahexaenoyl-CoA => (2E,6Z,9Z,12Z,15Z,18Z,21Z)-Tetracosaheptaenoyl-CoA. (6Z,9Z,12Z,15Z,18Z,21Z)-Tetracosahexaenoyl-CoA + Oxygen <=> (2E,6Z,9Z,12Z,15Z,18Z,21Z)-Tetracosaheptaenoyl-CoA + Hydrogen peroxide (R07934, EC 1.3.3.6). Catalysed by acyl-CoA oxidase: ACOX1, ACOX3.
(2) (2E,6Z,9Z,12Z,15Z,18Z,21Z)-Tetracosaheptaenoyl-CoA => (3R,6Z,9Z,12Z,15Z,18Z,21Z)-3-Hydroxytetracosahexaenoyl-CoA. (3R,6Z,9Z,12Z,15Z,18Z,21Z)-3-Hydroxytetracosahexaenoyl-CoA <=> (2E,6Z,9Z,12Z,15Z,18Z,21Z)-Tetracosaheptaenoyl-CoA + H2O (R07935, EC 4.2.1.119). Catalysed by (3R)-3-hydroxyacyl-CoA dehydrogenase / 3a,7a,12a-trihydroxy-5b-cholest-24-enoyl-CoA hydratase / enoyl-CoA hydratase 2: HSD17B4 (117065971).
(3) (3R,6Z,9Z,12Z,15Z,18Z,21Z)-3-Hydroxytetracosahexaenoyl-CoA => (6Z,9Z,12Z,15Z,18Z,21Z)-3-Oxotetracosahexaenoyl-CoA. (3R,6Z,9Z,12Z,15Z,18Z,21Z)-3-Hydroxytetracosahexaenoyl-CoA + NAD+ <=> (6Z,9Z,12Z,15Z,18Z,21Z)-3-Oxotetracosahexaenoyl-CoA + NADH + H+ (R07936, EC 1.1.1.-). Catalysed by (3R)-3-hydroxyacyl-CoA dehydrogenase / 3a,7a,12a-trihydroxy-5b-cholest-24-enoyl-CoA hydratase / enoyl-CoA hydratase 2: HSD17B4.
(4) (6Z,9Z,12Z,15Z,18Z,21Z)-3-Oxotetracosahexaenoyl-CoA => (4Z,7Z,10Z,13Z,16Z,19Z)-Docosahexaenoyl-CoA. (4Z,7Z,10Z,13Z,16Z,19Z)-Docosahexaenoyl-CoA + Acetyl-CoA <=> CoA + (6Z,9Z,12Z,15Z,18Z,21Z)-3-Oxotetracosahexaenoyl-CoA (R07937, EC 2.3.1.16, 2.3.1.176). Catalysed by acetyl-CoA acyltransferase 1: ACAA1; sterol carrier protein 2: SCP2 (117092575).
(5) New starting compound: (6Z,9Z,12Z,15Z,18Z)-Tetracosapentaenoyl-CoA => (2E,6Z,9Z,12Z,15Z,18Z)-Tetracosahexaenoyl-CoA. (6Z,9Z,12Z,15Z,18Z)-Tetracosapentaenoyl-CoA + Oxygen <=> (2E,6Z,9Z,12Z,15Z,18Z)-Tetracosahexaenoyl-CoA + Hydrogen peroxide (R07950, EC 1.3.3.6). Catalysed by acyl-CoA oxidase: ACOX1, ACOX3.
(6) (2E,6Z,9Z,12Z,15Z,18Z)-Tetracosahexaenoyl-CoA => (3R,6Z,9Z,12Z,15Z,18Z)-3-Hydroxytetracosapentaenoyl-CoA. (3R,6Z,9Z,12Z,15Z,18Z)-3-Hydroxytetracosapentaenoyl-CoA <=> (2E,6Z,9Z,12Z,15Z,18Z)-Tetracosahexaenoyl-CoA + H2O (R07951, EC 4.2.1.119). Catalysed by (3R)-3-hydroxyacyl-CoA dehydrogenase / 3a,7a,12a-trihydroxy-5b-cholest-24-enoyl-CoA hydratase / enoyl-CoA hydratase 2: HSD17B4.
(7) (3R,6Z,9Z,12Z,15Z,18Z)-3-Hydroxytetracosapentaenoyl-CoA => (6Z,9Z,12Z,15Z,18Z)-3-Oxotetracosapentaenoyl-CoA. (3R,6Z,9Z,12Z,15Z,18Z)-3-Hydroxytetracosapentaenoyl-CoA + NAD+ <=> (6Z,9Z,12Z,15Z,18Z)-3-Oxotetracosapentaenoyl-CoA + NADH + H+ (R07952, EC 1.1.1.-). Catalysed by (3R)-3-hydroxyacyl-CoA dehydrogenase / 3a,7a,12a-trihydroxy-5b-cholest-24-enoyl-CoA hydratase / enoyl-CoA hydratase 2: HSD17B4.
(8) (6Z,9Z,12Z,15Z,18Z)-3-Oxotetracosapentaenoyl-CoA => (4Z,7Z,10Z,13Z,16Z)-Docosapentaenoyl-CoA. (4Z,7Z,10Z,13Z,16Z)-Docosapentaenoyl-CoA + Acetyl-CoA <=> CoA + (6Z,9Z,12Z,15Z,18Z)-3-Oxotetracosapentaenoyl-CoA (R07953, EC 2.3.1.16, 2.3.1.176). Catalysed by acetyl-CoA acyltransferase 1: ACAA1; sterol carrier protein 2: SCP2.

## Fatty acid biosynthesis, initiation (module M00082, complete in this genome)
(1) Acetyl-CoA => Malonyl-CoA. ATP + Acetyl-CoA + HCO3- <=> ADP + Orthophosphate + Malonyl-CoA (R00742, EC 6.4.1.2). Catalysed by acetyl-CoA carboxylase / biotin carboxylase 1: ACACA (117067361).
(2) Malonyl-CoA => Malonyl-[acyl-carrier protein]. Malonyl-CoA + Acyl-carrier protein <=> CoA + Malonyl-[acyl-carrier protein] (R01626, EC 2.3.1.39, 2.3.1.85). Catalysed by [acyl-carrier-protein] S-malonyltransferase: MCAT (117096362); fatty acid synthase, animal type: FASN.
(3) From the substrate of step 1: Acetyl-CoA => Acetyl-[acyl-carrier protein]. Acetyl-CoA + Acyl-carrier protein <=> CoA + Acetyl-[acyl-carrier protein] (R01624, EC 2.3.1.85). Catalysed by fatty acid synthase, animal type: FASN.
(4) Acetyl-[acyl-carrier protein] + Malonyl-[acyl-carrier protein] => Acetoacetyl-[acp]. Reaction R04355 (FASN, OXSM), as in step 1 of module M00083.

## Further reactions
* Hexadecanoic acid => Palmitoyl-CoA. ATP + Hexadecanoic acid + CoA <=> AMP + Palmitoyl-CoA + Diphosphate (R01280, EC 6.2.1.3). Catalysed by long-chain-fatty-acid---CoA ligase: ACSL6 (117065903), ACSL5 (117066913), ACSL4 (117077693), ACSL1 (117086200), ACSL3 (117094460); long-chain-fatty-acid---CoA ligase: ACSBG2 (117076419), ACSBG1 (117098587).
* Hexadecanoyl-[acp] => Hexadecanoic acid. Hexadecanoyl-[acp] + H2O <=> Acyl-carrier protein + Hexadecanoic acid (R01706, EC 2.3.1.85). Catalysed by fatty acid synthase, animal type: FASN.
* Hexadecanoyl-[acp] => 3-Oxostearoyl-[acp]. Hexadecanoyl-[acp] + Malonyl-[acyl-carrier protein] <=> 3-Oxostearoyl-[acp] + Acyl-carrier protein + CO2 (R07762, EC 2.3.1.179, 2.3.1.199). Catalysed by 3-oxoacyl-[acyl-carrier-protein] synthase II: OXSM; elongation of very long chain fatty acids protein 6: ELOVL6 (117085788).
* Palmitoyl-CoA => Hexadecanoic acid. Palmitoyl-CoA + H2O <=> CoA + Hexadecanoic acid (R01274, EC 3.1.2.22). Catalysed by palmitoyl-protein thioesterase: PPT2 (117086991), PPT1 (117092805).
* Palmitoyl-CoA => 3-Oxostearoyl-CoA. Malonyl-CoA + Palmitoyl-CoA <=> 3-Oxostearoyl-CoA + CoA + CO2 (R07758, EC 2.3.1.199). Catalysed by elongation of very long chain fatty acids protein 6: ELOVL6.
* 3-Oxostearoyl-CoA => 3-Hydroxyoctadecanoyl-CoA. 3-Oxostearoyl-CoA + NADPH + H+ <=> 3-Hydroxyoctadecanoyl-CoA + NADP+ (R07759, EC 1.1.1.330). Catalysed by 17beta-estradiol 17-dehydrogenase / very-long-chain 3-oxoacyl-CoA reductase: HSD17B12 (117081598).
* 3-Hydroxyoctadecanoyl-CoA => (2E)-Octadecenoyl-CoA. 3-Hydroxyoctadecanoyl-CoA <=> (2E)-Octadecenoyl-CoA + H2O (R07760, EC 4.2.1.134). Catalysed by very-long-chain (3R)-3-hydroxyacyl-CoA dehydratase: HACD3 (117070488), HACD1 (117082344), HACD2 (117083397), HACD4 (117098636).
* (2E)-Octadecenoyl-CoA => Stearoyl-CoA. (2E)-Octadecenoyl-CoA + NADPH + H+ <=> Stearoyl-CoA + NADP+ (R07761, EC 1.3.1.93). Catalysed by very-long-chain enoyl-CoA reductase: TECR (117076184).
* Links Stearoyl-CoA and Oleoyl-CoA. Stearoyl-CoA + 2 Ferrocytochrome b5 + Oxygen + 2 H+ <=> Oleoyl-CoA + 2 Ferricytochrome b5 + 2 H2O (R02222, EC 1.14.19.1). Catalysed by stearoyl-CoA desaturase (Delta-9 desaturase): SCD (117068500), 117072142, SCD5 (117085387).
* Linoleoyl-CoA => gamma-Linolenoyl-CoA. Linoleoyl-CoA + 2 Ferrocytochrome b5 + Oxygen + 2 H+ <=> gamma-Linolenoyl-CoA + 2 Ferricytochrome b5 + 2 H2O (R03814, EC 1.14.19.3). Catalysed by acyl-CoA 6-desaturase (Delta-6 desaturase): FADS2 (117080261).
* (9Z,12Z,15Z)-Octadecatrienoyl-CoA => (6Z,9Z,12Z,15Z)-Octadecatetraenoyl-CoA. (9Z,12Z,15Z)-Octadecatrienoyl-CoA + 2 Ferrocytochrome b5 + Oxygen + 2 H+ <=> (6Z,9Z,12Z,15Z)-Octadecatetraenoyl-CoA + 2 Ferricytochrome b5 + 2 H2O (R07933, EC 1.14.19.3). Catalysed by acyl-CoA 6-desaturase (Delta-6 desaturase): FADS2.
* Oleoyl-CoA => (6Z,9Z)-Octadecadienoyl-CoA. Oleoyl-CoA + 2 Ferrocytochrome b5 + Oxygen + 2 H+ <=> (6Z,9Z)-Octadecadienoyl-CoA + 2 Ferricytochrome b5 + 2 H2O (R12167, EC 1.14.19.3). Catalysed by acyl-CoA 6-desaturase (Delta-6 desaturase): FADS2.
* L-Palmitoylcarnitine => Palmitoyl-CoA. Palmitoyl-CoA + L-Carnitine <=> CoA + L-Palmitoylcarnitine (R01923, EC 2.3.1.21). Catalysed by carnitine O-palmitoyltransferase 1, liver isoform: CPT1A (117081475); carnitine O-palmitoyltransferase 2: CPT2 (117092570); carnitine O-palmitoyltransferase 1, muscle isoform: CPT1B (117096247); carnitine O-palmitoyltransferase 1, brain isoform: CPT1C (117091589).
* (9Z,12Z,15Z,18Z,21Z)-Tetracosapentaenoyl-CoA => (6Z,9Z,12Z,15Z,18Z,21Z)-Tetracosahexaenoyl-CoA. (9Z,12Z,15Z,18Z,21Z)-Tetracosapentaenoyl-CoA + 2 Ferrocytochrome b5 + Oxygen + 2 H+ <=> (6Z,9Z,12Z,15Z,18Z,21Z)-Tetracosahexaenoyl-CoA + 2 Ferricytochrome b5 + 2 H2O (R11110, EC 1.14.19.3). Catalysed by acyl-CoA 6-desaturase (Delta-6 desaturase): FADS2.
* (9Z,12Z,15Z,18Z)-Tetracosatetraenoyl-CoA => (6Z,9Z,12Z,15Z,18Z)-Tetracosapentaenoyl-CoA. (9Z,12Z,15Z,18Z)-Tetracosatetraenoyl-CoA + 2 Ferrocytochrome b5 + Oxygen + 2 H+ <=> (6Z,9Z,12Z,15Z,18Z)-Tetracosapentaenoyl-CoA + 2 Ferricytochrome b5 + 2 H2O (R11111, EC 1.14.19.3). Catalysed by acyl-CoA 6-desaturase (Delta-6 desaturase): FADS2.
* Icosenoyl-CoA => (8Z,11Z)-Icosadienoyl-CoA. Icosenoyl-CoA + 2 Ferrocytochrome b5 + Oxygen + 2 H+ <=> (8Z,11Z)-Icosadienoyl-CoA + 2 Ferricytochrome b5 + 2 H2O (R12168, EC 1.14.19.3). Catalysed by acyl-CoA 6-desaturase (Delta-6 desaturase): FADS2.
* (8Z,11Z)-Icosadienoyl-CoA => (5Z,8Z,11Z)-Icosatrienoyl-CoA. (8Z,11Z)-Icosadienoyl-CoA + 2 Ferrocytochrome b5 + Oxygen + 2 H+ <=> (5Z,8Z,11Z)-Icosatrienoyl-CoA + 2 Ferricytochrome b5 + 2 H2O (R12169, EC 1.14.19.44). Catalysed by acyl-CoA (8-3)-desaturase (Delta-5 desaturase): FADS1 (117080259).
* (11Z,14Z,17Z)-Icosatrienoyl-CoA => (8Z,11Z,14Z,17Z)-Icosatetraenoyl-CoA. (11Z,14Z,17Z)-Icosatrienoyl-CoA + 2 Ferrocytochrome b5 + Oxygen + 2 H+ <=> (8Z,11Z,14Z,17Z)-Icosatetraenoyl-CoA + 2 Ferricytochrome b5 + 2 H2O (R12170, EC 1.14.19.3). Catalysed by acyl-CoA 6-desaturase (Delta-6 desaturase): FADS2.
* (8Z,11Z,14Z,17Z)-Icosatetraenoyl-CoA => (5Z,8Z,11Z,14Z,17Z)-Icosapentaenoyl-CoA. (8Z,11Z,14Z,17Z)-Icosatetraenoyl-CoA + 2 Ferrocytochrome b5 + Oxygen + 2 H+ <=> (5Z,8Z,11Z,14Z,17Z)-Icosapentaenoyl-CoA + 2 Ferricytochrome b5 + 2 H2O (R11060, EC 1.14.19.44). Catalysed by acyl-CoA (8-3)-desaturase (Delta-5 desaturase): FADS1.
* (11Z,14Z)-Icosadienoyl-CoA => 8,11,14-Eicosatrienoyl-CoA. (11Z,14Z)-Icosadienoyl-CoA + 2 Ferrocytochrome b5 + Oxygen + 2 H+ <=> 8,11,14-Eicosatrienoyl-CoA + 2 Ferricytochrome b5 + 2 H2O (R12171, EC 1.14.19.3). Catalysed by acyl-CoA 6-desaturase (Delta-6 desaturase): FADS2.
* 8,11,14-Eicosatrienoyl-CoA => Arachidonyl-CoA. 8,11,14-Eicosatrienoyl-CoA + 2 Ferrocytochrome b5 + Oxygen + 2 H+ <=> Arachidonyl-CoA + 2 Ferricytochrome b5 + 2 H2O (R11059, EC 1.14.19.44). Catalysed by acyl-CoA (8-3)-desaturase (Delta-5 desaturase): FADS1.
* Malonate => Malonyl-CoA. ATP + Malonate + CoA <=> AMP + Diphosphate + Malonyl-CoA (R12300, EC 6.2.1.76, 6.2.1.-). Catalysed by malonyl-CoA/methylmalonyl-CoA synthetase: ACSF3 (117088226).

## Other genes on the map
* ELOVL2 (117086722): elongation of very long chain fatty acids protein 2 isoform X1 [K10205; EC 2.3.1.199]
* ELOVL5 (117087368): elongation of very long chain fatty acids protein 5 isoform X1 [K10244; EC 2.3.1.199]
* ELOVL1 (117092736): elongation of very long chain fatty acids protein 1 [K10247; EC 2.3.1.199]
* ELOVL3 (117067743): elongation of very long chain fatty acids protein 3 [K10248; EC 2.3.1.199]
* ELOVL4 (117097580): elongation of very long chain fatty acids protein 4 [K10249; EC 2.3.1.199]
* ELOVL7 (117065166): elongation of very long chain fatty acids protein 7 isoform X1 [K10250; EC 2.3.1.199]
* HSD17B8 (117087034): estradiol 17-beta-dehydrogenase 8 [K13370; EC 1.1.1.62, 1.1.1.239]

## Modules complete in this genome
* beta-Oxidation, acyl-CoA synthesis (M00086)
* Fatty acid elongation in endoplasmic reticulum (M00415)
* Fatty acid biosynthesis, initiation (M00082)
* Fatty acid biosynthesis, elongation (M00083)
* Fatty acid elongation in mitochondria (M00085)
* beta-Oxidation (M00087)
* beta-Oxidation, peroxisome, VLCFA (M00861)
* Fatty acid biosynthesis in mitochondria, animals (M00873)
